Exopolysaccharide biosynthesis - Picosynechococcus sp. PCC 7003
KEGG pathway syl00543
Organism: Picosynechococcus sp. PCC 7003 (Prokaryotes > Bacteria > Cyanobacteriota > Picosynechococcus)
Genes are placed on KEGG's reference pathway by orthology. The organism may not use every step.
Class: Metabolism > Glycan biosynthesis and metabolism

[Genes]
* AWQ21_10380: colanic acid biosynthesis acetyltransferase WcaF [K03818; EC 2.3.1.-]
* AWQ21_12375: undecaprenyl-phosphate alpha-N-acetylglucosaminyl 1-phosphate transferase [K02851; EC 2.7.8.33, 2.7.8.35]
* AWQ21_12580: alginate O-acetyltransferase [K19294]
* AWQ21_08050: serine O-acetyltransferase [K00640; EC 2.3.1.30]
